One subsystem of Brevundimonas-naejangsanensis (paromita98/RECONSTRUCTION-OF-GENOME-SCALE-METABOLIC-MODEL), a genome-scale metabolic model of Brevundimonas naejangsanensis: 5 reactions and 1 gene.

1. L-Arginine amidinohydrolase, EC 3.5.3.1
   H2O + L-Arginine => Ornithine + Urea  (cytosol)
   KEGG R00551; MetaNetX MNXR95945

2. L-Ornithine:2-oxo-acid aminotransferase, EC 2.6.1.13
   2-Oxoglutarate + Ornithine <=> L-Glutamate + L-Glutamate5-semialdehyde  (cytosol)
   KEGG R00667; MetaNetX MNXR102220

3. L-glutamate 5-semialdehyde dehydratase (spontaneous)
   L-Glutamate5-semialdehyde => H2O + H+ + 1-Pyrroline-5-carboxylate  (cytosol)
   KEGG R03314; MetaNetX MNXR99897

4. L-ornithine:2-oxoglutarate aminotransferase, EC 2.6.1.13
   2-Oxoglutarate + Ornithine => H2O + H+ + L-Glutamate + 3,4-Dihydro-2H-Pyrrole-2-carboxylate  (cytosol)
   KEGG R00668; MetaNetX MNXR106635

5. proline oxidase, EC 1.5.5.2
   L-Proline + Ubiquinone-8 => H+ + 1-Pyrroline-5-carboxylate + Ubiquinol-8  (cytosol)
   Genes: NZ_CP032707_1_671763_668809

Subsystem: L-arginine degradation VI (arginase 2 pathway)